Sulfur cycle - Littorina saxatilis
KEGG pathway lsax01320
Organism: Littorina saxatilis (Eukaryotes > Animals > other Protostomes > Mollusks)
Derived from the reference map by orthology, which does not show that the pathway is active here.
Only part of this genome's gene assignments is listed here.
Class: Pathway map

Reactions
* Sulfate => Adenylyl sulfate. ATP + Sulfate <=> Diphosphate + Adenylyl sulfate (R00529, EC 2.7.7.4). Catalysed by 3'-phosphoadenosine 5'-phosphosulfate synthase: 138958000.
* Adenylyl sulfate => 3'-Phosphoadenylyl sulfate. ATP + Adenylyl sulfate <=> ADP + 3'-Phosphoadenylyl sulfate (R00509, EC 2.7.1.25). Catalysed by 3'-phosphoadenosine 5'-phosphosulfate synthase: 138958000.
* Hydrogen sulfide => L-Cysteine. O-Acetyl-L-serine + Hydrogen sulfide <=> L-Cysteine + Acetate (R00897, EC 2.5.1.47). Catalysed by cysteine synthase: 138978660.
